Pathway: Biosynthesis of cofactors - Caballeronia sp. SBC2 (part 2 of 2)
KEGG pathway caba01240
Organism: Caballeronia sp. SBC2 (Prokaryotes > Bacteria > Betaproteobacteria > Caballeronia)
Derived from the reference map by orthology, which does not show that the pathway is active here.

## Cobalamin biosynthesis, anaerobic, uroporphyrinogen III => sirohydrochlorin => cobyrinate a,c-diamide (module M00924, partly present)
(7) Cobalt-precorrin 5A => Cobalt-precorrin 5B. Cobalt-precorrin 5A + H2O <=> Cobalt-precorrin 5B + Acetaldehyde (R07772, EC 3.7.1.12). Catalysed by cobalt-precorrin 5A hydrolase: cbiG (SBC2_64880); cobalt-precorrin 5A hydrolase / cobalt-factor III methyltransferase / precorrin-3B C17-methyltransferase: cysG.
(8) Cobalt-precorrin 5B => Cobalt-precorrin 6. Reaction R07773. No gene is listed for this step.
(9) Cobalt-precorrin 6 => Cobalt-dihydro-precorrin 6. Cobalt-precorrin 6 + NADH + H+ <=> Cobalt-dihydro-precorrin 6 + NAD+ (R05812, EC 1.3.1.106). Catalysed by precorrin-6A/cobalt-precorrin-6A reductase: cobK.
(10) Cobalt-dihydro-precorrin 6 => Cobalt-precorrin 7. Cobalt-dihydro-precorrin 6 + S-Adenosyl-L-methionine <=> Cobalt-precorrin 7 + S-Adenosyl-L-homocysteine + CO2 (R07774, EC 2.1.1.196). Catalysed by precorrin-6B C5,15-methyltransferase / cobalt-precorrin-6B C5,C15-methyltransferase: cobL.
(11) Cobalt-precorrin 7 => Cobalt-precorrin 8. Cobalt-precorrin 7 + S-Adenosyl-L-methionine <=> Cobalt-precorrin 8 + S-Adenosyl-L-homocysteine (R07775, EC 2.1.1.289). Catalysed by precorrin-6B C5,15-methyltransferase / cobalt-precorrin-6B C5,C15-methyltransferase: cobL.
(12) Cobalt-precorrin 8 <=> Cobyrinate (R05814, EC 5.4.99.60). Catalysed by precorrin-8X/cobalt-precorrin-8 methylmutase: cobH.
(13) Cobyrinate => Cob(II)yrinate a,c diamide. Cobyrinate + 2 L-Glutamine + 2 ATP + 2 H2O <=> Cob(II)yrinate a,c diamide + 2 L-Glutamate + 2 ADP + 2 Orthophosphate (R05815, EC 6.3.5.11). Catalysed by cobyrinic acid a,c-diamide synthase: cbiA.

## Pimeloyl-ACP biosynthesis, BioC-BioH pathway, malonyl-ACP => pimeloyl-ACP (module M00572, partly present)
(1) Malonyl-[acyl-carrier protein] => Malonyl-[acp] methyl ester. S-Adenosyl-L-methionine + Malonyl-[acyl-carrier protein] <=> S-Adenosyl-L-homocysteine + Malonyl-[acp] methyl ester (R09543, EC 2.1.1.197). Catalysed by malonyl-CoA O-methyltransferase: tam_1 (SBC2_02830).
(2) Malonyl-[acp] methyl ester => 3-Ketoglutaryl-[acp] methyl ester. Malonyl-[acp] methyl ester + Malonyl-[acyl-carrier protein] <=> 3-Ketoglutaryl-[acp] methyl ester + CO2 + Acyl-carrier protein (R10115, EC 2.3.1.179, 2.3.1.41). Catalysed by 3-oxoacyl-[acyl-carrier-protein] synthase I: fabF_1 (SBC2_18300), fabB (SBC2_18340); 3-oxoacyl-[acyl-carrier-protein] synthase II: fabF_2 (SBC2_18330), fabF_3 (SBC2_25920), fabF_4 (SBC2_78100).
(3) 3-Ketoglutaryl-[acp] methyl ester => 3-Hydroxyglutaryl-[acp] methyl ester. 3-Ketoglutaryl-[acp] methyl ester + NADPH + H+ <=> 3-Hydroxyglutaryl-[acp] methyl ester + NADP+ (R10116, EC 1.1.1.100). Catalysed by 3-oxoacyl-[acyl-carrier protein] reductase: fabG_1 (SBC2_12480), fabG_3 (SBC2_18320), SBC2_21960, fabG_4 (SBC2_25940), tsaC1_1 (SBC2_27710), fabG_5 (SBC2_30100), fabG_9 (SBC2_44700), fabG_12 (SBC2_47850), baiA_1 (SBC2_47870), bacC_2 (SBC2_48930), fabG_13 (SBC2_53280), fabG_15 (SBC2_57730), tsaC1_2 (SBC2_81820).
(4) 3-Hydroxyglutaryl-[acp] methyl ester => Enoylglutaryl-[acp] methyl ester. 3-Hydroxyglutaryl-[acp] methyl ester <=> Enoylglutaryl-[acp] methyl ester + H2O (R10117, EC 4.2.1.59). Catalysed by 3-hydroxyacyl-[acyl-carrier-protein] dehydratase: fabZ (SBC2_14620).
(5) Enoylglutaryl-[acp] methyl ester => Glutaryl-[acp] methyl ester. Enoylglutaryl-[acp] methyl ester + NADPH + H+ <=> Glutaryl-[acp] methyl ester + NADP+ (R10118, EC 1.3.1.10). Catalysed by enoyl-[acyl-carrier protein] reductase I: fabI_1 (SBC2_13950), inhA_1 (SBC2_30110), fabI_2 (SBC2_80640).
(6) Glutaryl-[acp] methyl ester => 3-Ketopimeloyl-[acp] methyl ester. Glutaryl-[acp] methyl ester + Malonyl-[acyl-carrier protein] <=> 3-Ketopimeloyl-[acp] methyl ester + CO2 + Acyl-carrier protein (R10119, EC 2.3.1.179, 2.3.1.41). Catalysed by 3-oxoacyl-[acyl-carrier-protein] synthase I: fabF_1, fabB; 3-oxoacyl-[acyl-carrier-protein] synthase II: fabF_2, fabF_3, fabF_4.
(7) 3-Ketopimeloyl-[acp] methyl ester => 3-Hydroxypimeloyl-[acp] methyl ester. 3-Ketopimeloyl-[acp] methyl ester + NADPH + H+ <=> 3-Hydroxypimeloyl-[acp] methyl ester + NADP+ (R10120, EC 1.1.1.100). Catalysed by 3-oxoacyl-[acyl-carrier protein] reductase: fabG_1, fabG_3, SBC2_21960, fabG_4, tsaC1_1, fabG_5, fabG_9, fabG_12, baiA_1, bacC_2, fabG_13, fabG_15, tsaC1_2.
(8) 3-Hydroxypimeloyl-[acp] methyl ester => Enoylpimeloyl-[acp] methyl ester. 3-Hydroxypimeloyl-[acp] methyl ester <=> Enoylpimeloyl-[acp] methyl ester + H2O (R10121, EC 4.2.1.59). Catalysed by 3-hydroxyacyl-[acyl-carrier-protein] dehydratase: fabZ.
(9) Enoylpimeloyl-[acp] methyl ester => Pimeloyl-[acyl-carrier protein] methyl ester. Enoylpimeloyl-[acp] methyl ester + NADPH + H+ <=> Pimeloyl-[acyl-carrier protein] methyl ester + NADP+ (R10122, EC 1.3.1.10). Catalysed by enoyl-[acyl-carrier protein] reductase I: fabI_1, inhA_1, fabI_2.
(10) Pimeloyl-[acyl-carrier protein] methyl ester => Pimeloyl-[acyl-carrier protein]. Reaction R09725. No gene is listed for this step.

## Riboflavin biosynthesis, plants and bacteria, GTP => riboflavin/FMN/FAD (module M00125, partly present)
(1) GTP => 2,5-Diamino-6-(5-phospho-D-ribosylamino)pyrimidin-4(3H)-one. GTP + 4 H2O <=> Formate + 2,5-Diamino-6-(5-phospho-D-ribosylamino)pyrimidin-4(3H)-one + 2 Orthophosphate (R00425, EC 3.5.4.25). Catalysed by GTP cyclohydrolase II: ribBA_3 (SBC2_66370); 3,4-dihydroxy 2-butanone 4-phosphate synthase / GTP cyclohydrolase II: ribBA_1 (SBC2_11010), ribBA_2 (SBC2_48680).
(2) 2,5-Diamino-6-(5-phospho-D-ribosylamino)pyrimidin-4(3H)-one => 5-Amino-6-(5'-phosphoribosylamino)uracil. 2,5-Diamino-6-(5-phospho-D-ribosylamino)pyrimidin-4(3H)-one + H2O <=> 5-Amino-6-(5'-phosphoribosylamino)uracil + Ammonia (R03459, EC 3.5.4.26). Catalysed by diaminohydroxyphosphoribosylaminopyrimidine deaminase / 5-amino-6-(5-phosphoribosylamino)uracil reductase: ribD (SBC2_11060).
(3) 5-Amino-6-(5'-phosphoribosylamino)uracil => 5-Amino-6-(5'-phospho-D-ribitylamino)uracil. 5-Amino-6-(5'-phospho-D-ribitylamino)uracil + NADP+ <=> 5-Amino-6-(5'-phosphoribosylamino)uracil + NADPH + H+ (R03458, EC 1.1.1.193). Catalysed by diaminohydroxyphosphoribosylaminopyrimidine deaminase / 5-amino-6-(5-phosphoribosylamino)uracil reductase: ribD.
(4) 5-Amino-6-(5'-phospho-D-ribitylamino)uracil => 5-Amino-6-(1-D-ribitylamino)uracil. Reaction R07280. No gene is listed for this step.
(5) New starting compound: D-Ribulose 5-phosphate => L-3,4-Dihydroxybutan-2-one 4-phosphate. D-Ribulose 5-phosphate <=> L-3,4-Dihydroxybutan-2-one 4-phosphate + Formate (R07281, EC 4.1.99.12). Catalysed by 3,4-dihydroxy 2-butanone 4-phosphate synthase: ribB (SBC2_05690); 3,4-dihydroxy 2-butanone 4-phosphate synthase / GTP cyclohydrolase II: ribBA_1, ribBA_2.
(6) 5-Amino-6-(1-D-ribitylamino)uracil + L-3,4-Dihydroxybutan-2-one 4-phosphate => 6,7-Dimethyl-8-(D-ribityl)lumazine. 5-Amino-6-(1-D-ribitylamino)uracil + L-3,4-Dihydroxybutan-2-one 4-phosphate <=> 6,7-Dimethyl-8-(D-ribityl)lumazine + 2 H2O + Orthophosphate (R04457, EC 2.5.1.78). Catalysed by 6,7-dimethyl-8-ribityllumazine synthase: ribH (SBC2_11000).
(7) 6,7-Dimethyl-8-(D-ribityl)lumazine => Riboflavin. 2 6,7-Dimethyl-8-(D-ribityl)lumazine <=> Riboflavin + 5-Amino-6-(1-D-ribitylamino)uracil (R00066, EC 2.5.1.9). Catalysed by riboflavin synthase: ribE (SBC2_11050).
(8) Riboflavin => FMN. ATP + Riboflavin <=> ADP + FMN (R00549, EC 2.7.1.26). Catalysed by riboflavin kinase / FMN adenylyltransferase: ribF_1 (SBC2_07430), ribF_2 (SBC2_78390).
(9) FMN => FAD. ATP + FMN <=> Diphosphate + FAD (R00161, EC 2.7.7.2). Catalysed by riboflavin kinase / FMN adenylyltransferase: ribF_1, ribF_2.

## De novo pyrimidine biosynthesis, glutamine (+ PRPP) => UMP (module M00051, partly present)
(1) L-Glutamine => Carbamoyl phosphate. 2 ATP + L-Glutamine + HCO3- + H2O <=> 2 ADP + Orthophosphate + L-Glutamate + Carbamoyl phosphate (R00575, EC 6.3.5.5). Catalysed by carbamoyl-phosphate synthase large subunit: carB (SBC2_25480); carbamoyl-phosphate synthase small subunit: carA_1 (SBC2_25490).
(2) Carbamoyl phosphate => N-Carbamoyl-L-aspartate. Carbamoyl phosphate + L-Aspartate <=> Orthophosphate + N-Carbamoyl-L-aspartate (R01397, EC 2.1.3.2). Catalysed by aspartate carbamoyltransferase catalytic subunit: pyrB_1 (SBC2_29150), pyrB_2 (SBC2_67210).
(3) N-Carbamoyl-L-aspartate => (S)-Dihydroorotate. (S)-Dihydroorotate + H2O <=> N-Carbamoyl-L-aspartate (R01993, EC 3.5.2.3). Catalysed by dihydroorotase: pyrC (SBC2_04090), pyrC' (SBC2_29140).
(4) (S)-Dihydroorotate => Orotate. (S)-Dihydroorotate + Quinone <=> Orotate + Hydroquinone (R01868, EC 1.3.5.2). Catalysed by dihydroorotate dehydrogenase: pyrD (SBC2_21320).
(5) Orotate + 5-Phospho-alpha-D-ribose 1-diphosphate => Orotidine 5'-phosphate. Orotidine 5'-phosphate + Diphosphate <=> Orotate + 5-Phospho-alpha-D-ribose 1-diphosphate (R01870, EC 2.4.2.10). Catalysed by orotate phosphoribosyltransferase: pyrE_1 (SBC2_33290), pyrE_2 (SBC2_63760).
(6) Orotidine 5'-phosphate => UMP. Orotidine 5'-phosphate <=> UMP + CO2 (R00965, EC 4.1.1.23). Catalysed by orotidine-5'-phosphate decarboxylase: pyrF (SBC2_30280).

## NAD biosynthesis, tryptophan => quinolinate => NAD (module M00912, partly present)
(1) L-Tryptophan => L-Formylkynurenine. L-Tryptophan + Oxygen <=> L-Formylkynurenine (R00678, EC 1.13.11.11). Catalysed by tryptophan 2,3-dioxygenase: kynA (SBC2_65810).
(2) L-Formylkynurenine => L-Kynurenine. L-Formylkynurenine + H2O <=> Formate + L-Kynurenine (R01959, EC 3.5.1.9). Catalysed by arylformamidase: SBC2_68580.
(3) L-Kynurenine => 3-Hydroxy-L-kynurenine. Reaction R01960. No gene is listed for this step.
(4) 3-Hydroxy-L-kynurenine => 3-Hydroxyanthranilate. 3-Hydroxy-L-kynurenine + H2O <=> 3-Hydroxyanthranilate + L-Alanine (R02668, EC 3.7.1.3). Catalysed by kynureninase: kynU (SBC2_65800).
(5) 3-Hydroxyanthranilate => 2-Amino-3-carboxymuconate semialdehyde. Reaction R02665. No gene is listed for this step.
(6) 2-Amino-3-carboxymuconate semialdehyde => Quinolinate. Quinolinate + H2O <=> 2-Amino-3-carboxymuconate semialdehyde (R04293). Non-enzymatic.
(7) Quinolinate => Nicotinate D-ribonucleotide. Reaction R03348 (nadC), as in step 3 of module M00115.
(8) Nicotinate D-ribonucleotide => Deamino-NAD+. Reaction R03005 (nadD), as in step 4 of module M00115.
(9) Deamino-NAD+ => NAD+. Reaction R00257 (nadE), as in step 5 of module M00115.

## Thiamine biosynthesis, prokaryotes, AIR (+ DXP/glycine) => TMP/TPP (module M00895, partly present)
(1) Sulfur-carrier protein => Adenylyl-[sulfur-carrier protein]. Reaction R07459. No gene is listed for this step.
(2) Adenylyl-[sulfur-carrier protein] => Thiocarboxy-[sulfur-carrier protein]. Reaction R07461. No gene is listed for this step.
(3) New starting compound: Glycine => Iminoglycine. Glycine + Oxygen <=> Iminoglycine + Hydrogen peroxide (R07463, EC 1.4.3.19). Catalysed by glycine oxidase: mnmC_1 (SBC2_32200).
(4) 1-Deoxy-D-xylulose 5-phosphate + Iminoglycine + Thiocarboxy-[sulfur-carrier protein] => 2-[(2R,5Z)-2-Carboxy-4-methylthiazol-5(2H)-ylidene]ethyl phosphate. 1-Deoxy-D-xylulose 5-phosphate + Iminoglycine + Thiocarboxy-[sulfur-carrier protein] <=> 2-[(2R,5Z)-2-Carboxy-4-methylthiazol-5(2H)-ylidene]ethyl phosphate + Sulfur-carrier protein + 2 H2O (R10247, EC 2.8.1.10). Catalysed by thiazole synthase: thiG (SBC2_32180).
(5) 2-[(2R,5Z)-2-Carboxy-4-methylthiazol-5(2H)-ylidene]ethyl phosphate => 2-(2-Carboxy-4-methylthiazol-5-yl)ethyl phosphate. Reaction R09977. No gene is listed for this step.
(6) New starting compound: Aminoimidazole ribotide => 4-Amino-2-methyl-5-(phosphooxymethyl)pyrimidine. Aminoimidazole ribotide + S-Adenosyl-L-methionine <=> 4-Amino-2-methyl-5-(phosphooxymethyl)pyrimidine + 5'-Deoxyadenosine + L-Methionine + Formate + CO (R03472, EC 4.1.99.17). Catalysed by phosphomethylpyrimidine synthase: thiC (SBC2_12730).
(7) 4-Amino-2-methyl-5-(phosphooxymethyl)pyrimidine => 4-Amino-5-hydroxymethyl-2-methylpyrimidine diphosphate. ATP + 4-Amino-2-methyl-5-(phosphooxymethyl)pyrimidine <=> ADP + 4-Amino-5-hydroxymethyl-2-methylpyrimidine diphosphate (R04509, EC 2.7.4.7). Catalysed by hydroxymethylpyrimidine/phosphomethylpyrimidine kinase: thiD_1 (SBC2_14240), thiD_2 (SBC2_29220).
(8) 4-Amino-5-hydroxymethyl-2-methylpyrimidine diphosphate + 2-(2-Carboxy-4-methylthiazol-5-yl)ethyl phosphate => Thiamin monophosphate. 4-Amino-5-hydroxymethyl-2-methylpyrimidine diphosphate + 2-(2-Carboxy-4-methylthiazol-5-yl)ethyl phosphate <=> Thiamin monophosphate + Diphosphate + CO2 (R10712, EC 2.5.1.3). Catalysed by thiamine-phosphate pyrophosphorylase: thiE_1 (SBC2_14250), thiE_2 (SBC2_32170).
(9) Thiamin monophosphate => Thiamin diphosphate. ATP + Thiamin monophosphate <=> ADP + Thiamin diphosphate (R00617, EC 2.7.4.16). Catalysed by thiamine-monophosphate kinase: thiL_1 (SBC2_05080).

## Pyridoxal phosphate biosynthesis, erythrose-4P => pyridoxal-P (module M00124, partly present)
(1) D-Erythrose 4-phosphate <=> 4-Phospho-D-erythronate. Reaction R01825. No gene is listed for this step.
(2) 4-Phospho-D-erythronate <=> 2-Oxo-3-hydroxy-4-phosphobutanoate. Reaction R04210. No gene is listed for this step.
(3) 2-Oxo-3-hydroxy-4-phosphobutanoate <=> O-Phospho-4-hydroxy-L-threonine. O-Phospho-4-hydroxy-L-threonine + 2-Oxoglutarate <=> 2-Oxo-3-hydroxy-4-phosphobutanoate + L-Glutamate (R05085, EC 2.6.1.52). Catalysed by phosphoserine aminotransferase: serC_1 (SBC2_26890), serC_2 (SBC2_29460).
(4) O-Phospho-4-hydroxy-L-threonine => 2-Amino-3-oxo-4-phosphonooxybutyrate. O-Phospho-4-hydroxy-L-threonine + NAD+ <=> 2-Amino-3-oxo-4-phosphonooxybutyrate + NADH + H+ (R05681, EC 1.1.1.262). Catalysed by 4-hydroxythreonine-4-phosphate dehydrogenase: pdxA_1 (SBC2_05480), pdxA2 (SBC2_46460).
(5) 2-Amino-3-oxo-4-phosphonooxybutyrate => 3-Amino-2-oxopropyl phosphate. 2-Amino-3-oxo-4-phosphonooxybutyrate <=> 3-Amino-2-oxopropyl phosphate + CO2 (R07406, EC 1.1.1.262). Catalysed by 4-hydroxythreonine-4-phosphate dehydrogenase: pdxA_1, pdxA2.
(6) 3-Amino-2-oxopropyl phosphate => Pyridoxine phosphate. 3-Amino-2-oxopropyl phosphate + 1-Deoxy-D-xylulose 5-phosphate <=> Pyridoxine phosphate + Orthophosphate + 2 H2O (R05838, EC 2.6.99.2). Catalysed by pyridoxine 5-phosphate synthase: pdxJ (SBC2_25790).
(7) Pyridoxine phosphate => Pyridoxal phosphate. Pyridoxine phosphate + Oxygen <=> Hydrogen peroxide + Pyridoxal phosphate (R00278, EC 1.4.3.5). Catalysed by pyridoxamine 5'-phosphate oxidase: pdxH_1 (SBC2_29780), pdxH_2 (SBC2_75320).

## Ascorbate biosynthesis, animals, glucose-1P => ascorbate (module M00129, partly present)
(1) D-Glucose 1-phosphate => UDP-glucose. UTP + D-Glucose 1-phosphate <=> Diphosphate + UDP-glucose (R00289, EC 2.7.7.9). Catalysed by UTP--glucose-1-phosphate uridylyltransferase: gtaB_1 (SBC2_24920), gtaB_2 (SBC2_28230), gtaB_3 (SBC2_28260).
(2) UDP-glucose => UDP-glucuronate. UDP-glucose + H2O + 2 NAD+ <=> UDP-glucuronate + 2 NADH + 2 H+ (R00286, EC 1.1.1.22). Catalysed by UDPglucose 6-dehydrogenase: tuaD (SBC2_26790), rkpK (SBC2_28460).
(3) UDP-glucuronate => beta-D-Glucuronoside. Reaction R01383. No gene is listed for this step.
(4) beta-D-Glucuronoside => D-Glucuronate. Reaction R01478. No gene is listed for this step.
(5) D-Glucuronate => L-Gulonate. L-Gulonate + NADP+ <=> D-Glucuronate + NADPH + H+ (R01481, EC 1.1.1.2). Catalysed by alcohol dehydrogenase (NADP+): SBC2_37080.
(6) L-Gulonate => L-Gulono-1,4-lactone. L-Gulono-1,4-lactone + H2O <=> L-Gulonate (R02933, EC 3.1.1.17). Catalysed by gluconolactonase: gnl_1 (SBC2_61990), gnl_2 (SBC2_68730), gnl_3 (SBC2_71760), gnl_4 (SBC2_80490).
(7) L-Gulono-1,4-lactone => Ascorbate. Reaction R03184 then R00647 or R10053. No gene is listed for this step.

## C1-unit interconversion, prokaryotes (module M00140, partly present)
(1) Tetrahydrofolate => 5,10-Methylenetetrahydrofolate. 5,10-Methylenetetrahydrofolate + Glycine + H2O <=> Tetrahydrofolate + L-Serine (R00945, EC 2.1.2.1). Catalysed by glycine hydroxymethyltransferase: glyA_1 (SBC2_29960), glyA_2 (SBC2_54600), glyA2 (SBC2_55220).
(2) 5,10-Methylenetetrahydrofolate <=> 5,10-Methenyltetrahydrofolate. 5,10-Methylenetetrahydrofolate + NADP+ <=> 5,10-Methenyltetrahydrofolate + NADPH (R01220, EC 1.5.1.5). Catalysed by methylenetetrahydrofolate dehydrogenase (NADP+) / methenyltetrahydrofolate cyclohydrolase: folD (SBC2_13100).
(3) 5,10-Methenyltetrahydrofolate <=> 10-Formyltetrahydrofolate. 5,10-Methenyltetrahydrofolate + H2O <=> 10-Formyltetrahydrofolate + H+ (R01655, EC 3.5.4.9). Catalysed by methylenetetrahydrofolate dehydrogenase (NADP+) / methenyltetrahydrofolate cyclohydrolase: folD.
(4) 10-Formyltetrahydrofolate => Tetrahydrofolate. Reaction R00943. No gene is listed for this step.

## Further reactions
Demethylmenaquinol => Menaquinol. Demethylmenaquinol + S-Adenosyl-L-methionine <=> Menaquinol + S-Adenosyl-L-homocysteine (R09736, EC 2.1.1.163). Catalysed by demethylmenaquinone methyltransferase / 2-methoxy-6-polyprenyl-1,4-benzoquinol methylase: ubiE.
Coproporphyrin III => Fe-coproporphyrin III. Fe-coproporphyrin III + 2 H+ <=> Coproporphyrin III + Fe2+ (R11329, EC 4.99.1.9). Catalysed by protoporphyrin/coproporphyrin ferrochelatase: hemH_1, hemH_2.
3-Aminopropanal => beta-Alanine. 3-Aminopropanal + NAD+ + H2O <=> beta-Alanine + NADH + H+ (R00904, EC 1.2.1.3). Catalysed by aldehyde dehydrogenase (NAD+): puuC_1 (SBC2_27700), betB_1 (SBC2_41070), puuC_2 (SBC2_49800), ald_2 (SBC2_51200), ald_3 (SBC2_51210), tgnC_2 (SBC2_54940), puuC_3 (SBC2_60130), betB_3 (SBC2_63940).
8-Amino-7-(carboxyamino)nonanoate => Dethiobiotin. 8-Amino-7-(carboxyamino)nonanoate + ATP <=> Dethiobiotin + ADP + Orthophosphate (R12934, EC 6.3.3.3). Catalysed by dethiobiotin synthetase: bioD1.
Chorismate => 4-Amino-4-deoxychorismate. Chorismate + L-Glutamine <=> 4-Amino-4-deoxychorismate + L-Glutamate (R01716, EC 2.6.1.85). Catalysed by para-aminobenzoate synthetase / 4-amino-4-deoxychorismate lyase: menF (SBC2_04950).
4-Amino-4-deoxychorismate => 4-Aminobenzoate. 4-Amino-4-deoxychorismate <=> 4-Aminobenzoate + Pyruvate (R05553, EC 4.1.3.38). Catalysed by para-aminobenzoate synthetase / 4-amino-4-deoxychorismate lyase: menF.
Phylloquinone => Phylloquinol. Phylloquinone + NADH + H+ <=> Phylloquinol + NAD+ (R03816, EC 1.6.5.2). Catalysed by NAD(P)H dehydrogenase (quinone): pnpB (SBC2_17410), SBC2_23130, fldP (SBC2_33320); NAD(P)H dehydrogenase (quinone): SBC2_37890, qorB (SBC2_41590).
Heme => Heme O. Heme + H2O + trans,trans-Farnesyl diphosphate <=> Heme O + Diphosphate (R07411, EC 2.5.1.141). Catalysed by heme o synthase: ctaB (SBC2_02950).
Heme O => Heme A. Heme O + H2O + 2 Acceptor <=> Heme A + 2 Reduced acceptor (R07412, EC 1.17.99.9). Catalysed by heme a synthase: ctaA (SBC2_02940).
GTP => 7,8-Dihydroneopterin 3'-triphosphate. GTP + H2O <=> 7,8-Dihydroneopterin 3'-triphosphate + Formate (R00424, EC 3.5.4.16). Catalysed by GTP cyclohydrolase IA: folE_1, folE_2; GTP cyclohydrolase IB: folE2.
7,8-Dihydroneopterin 3'-triphosphate => 6-Pyruvoyltetrahydropterin. 7,8-Dihydroneopterin 3'-triphosphate <=> 6-Pyruvoyltetrahydropterin + Triphosphate (R04286, EC 4.2.3.12). Catalysed by 6-pyruvoyltetrahydropterin/6-carboxytetrahydropterin synthase: SBC2_00550.
4-Methyl-5-(2-phosphooxyethyl)thiazole + 4-Amino-5-hydroxymethyl-2-methylpyrimidine diphosphate => Thiamin monophosphate. 4-Amino-5-hydroxymethyl-2-methylpyrimidine diphosphate + 4-Methyl-5-(2-phosphooxyethyl)thiazole <=> Diphosphate + Thiamin monophosphate (R03223, EC 2.5.1.3). Catalysed by thiamine-phosphate pyrophosphorylase: thiE_1, thiE_2.
Menaquinone => Menaquinol. Menaquinone + H+ + NADH <=> Menaquinol + NAD+ (R02964, EC 1.6.5.2). Catalysed by NAD(P)H dehydrogenase (quinone): pnpB, SBC2_23130, fldP; NAD(P)H dehydrogenase (quinone): SBC2_37890, qorB.
NAD+ => NADP+. ATP + NAD+ <=> ADP + NADP+ (R00104, EC 2.7.1.23). Catalysed by NAD+ kinase: nadK (SBC2_04850).
6-Hydroxymethyl-7,8-dihydropterin diphosphate => N-[(7,8-Dihydropterin-6-yl)methyl]-4-(beta-D-ribofuranosyl)aniline 5'-phosphate. 6-Hydroxymethyl-7,8-dihydropterin diphosphate + 4-(beta-D-Ribofuranosyl)aniline 5'-phosphate <=> N-[(7,8-Dihydropterin-6-yl)methyl]-4-(beta-D-ribofuranosyl)aniline 5'-phosphate + Diphosphate (R10339, EC 2.5.1.105). Catalysed by 7,8-dihydropterin-6-yl-methyl-4-(beta-D-ribofuranosyl)aminobenzene 5'-phosphate synthase: SBC2_50660.
Dihydrofolate <=> Folate. Dihydrofolate + NAD+ <=> Folate + NADH + H+ (R02235, EC 1.5.1.3). Catalysed by dihydrofolate reductase: dfrA.
Folate => Tetrahydrofolate. Tetrahydrofolate + 2 NAD+ <=> Folate + 2 NADH + 2 H+ (R00937, EC 1.5.1.3). Catalysed by dihydrofolate reductase: dfrA.
Tetrahydrofolate <=> THF-L-glutamate. ATP + Tetrahydrofolate + L-Glutamate <=> ADP + Orthophosphate + THF-L-glutamate (R00942, EC 6.3.2.17). Catalysed by dihydrofolate synthase / folylpolyglutamate synthase: folC.
Folate => Tetrahydrofolate. Tetrahydrofolate + 2 NADP+ <=> Folate + 2 NADPH + 2 H+ (R00940, EC 1.5.1.3). Catalysed by dihydrofolate reductase: dfrA.
Dihydrofolate <=> Folate. Dihydrofolate + NADP+ <=> Folate + NADPH + H+ (R02236, EC 1.5.1.3). Catalysed by dihydrofolate reductase: dfrA.
4-Amino-5-hydroxymethyl-2-methylpyrimidine => 4-Amino-2-methyl-5-(phosphooxymethyl)pyrimidine. ATP + 4-Amino-5-hydroxymethyl-2-methylpyrimidine <=> ADP + 4-Amino-2-methyl-5-(phosphooxymethyl)pyrimidine (R03471, EC 2.7.1.49). Catalysed by hydroxymethylpyrimidine/phosphomethylpyrimidine kinase: thiD_1, thiD_2.
5-(2-Hydroxyethyl)-4-methylthiazole => 4-Methyl-5-(2-phosphooxyethyl)thiazole. ATP + 5-(2-Hydroxyethyl)-4-methylthiazole <=> ADP + 4-Methyl-5-(2-phosphooxyethyl)thiazole (R04448, EC 2.7.1.50). Catalysed by hydroxyethylthiazole kinase: thiM (SBC2_14260).
Enzyme N6-(dihydrolipoyl)lysine <=> Enzyme N6-(lipoyl)lysine. Enzyme N6-(dihydrolipoyl)lysine + NAD+ <=> Enzyme N6-(lipoyl)lysine + NADH + H+ (R07618, EC 1.8.1.4). Catalysed by dihydrolipoyl dehydrogenase: sthA (SBC2_13150), lpdG (SBC2_22200), lpd (SBC2_65220).
Pyridoxal <=> Pyridoxal phosphate. ATP + Pyridoxal <=> ADP + Pyridoxal phosphate (R00174, EC 2.7.1.35). Catalysed by pyridoxine kinase: pdxY (SBC2_65200).
L-Methionine => S-Adenosyl-L-methionine. Orthophosphate + Diphosphate + S-Adenosyl-L-methionine <=> ATP + L-Methionine + H2O (R00177, EC 2.5.1.6). Catalysed by S-adenosylmethionine synthetase: metK (SBC2_00870), SBC2_23950.
Nicotinamide => Nicotinate. Nicotinamide + H2O <=> Nicotinate + Ammonia (R01268, EC 3.5.1.19). Catalysed by nicotinamidase/pyrazinamidase: pncA (SBC2_18560).
Nicotinate => Nicotinate D-ribonucleotide. Nicotinate D-ribonucleotide + Diphosphate + ADP + Orthophosphate <=> Nicotinate + 5-Phospho-alpha-D-ribose 1-diphosphate + ATP + H2O + H+ (R01724, EC 6.3.4.21). Catalysed by nicotinate phosphoribosyltransferase: pncB2 (SBC2_26150).
Cob(I)alamin => Cobamide coenzyme. ATP + Cob(I)alamin <=> Triphosphate + Cobamide coenzyme (R01492, EC 2.5.1.17). Catalysed by cob(I)alamin adenosyltransferase: cobO_1; cob(I)alamin adenosyltransferase: cobO_2.
Pyridoxine <=> Pyridoxine phosphate. ATP + Pyridoxine <=> ADP + Pyridoxine phosphate (R01909, EC 2.7.1.35). Catalysed by pyridoxine kinase: pdxY.
3-(4-Hydroxyphenyl)pyruvate => Homogentisate. 3-(4-Hydroxyphenyl)pyruvate + Oxygen <=> Homogentisate + CO2 (R02521, EC 1.13.11.27). Catalysed by 4-hydroxyphenylpyruvate dioxygenase: hpd_1 (SBC2_33210), hpd_2 (SBC2_60960).
L-Cysteine => [Enzyme]-S-sulfanylcysteine. [Enzyme]-cysteine + L-Cysteine <=> [Enzyme]-S-sulfanylcysteine + L-Alanine (R07460, EC 2.8.1.7). Catalysed by cysteine desulfurase: iscS_1 (SBC2_13260), iscS_2 (SBC2_69190).
Reduced FMN => Dimethylbenzimidazole. Reduced FMN + Oxygen <=> Dimethylbenzimidazole + D-Erythrose 4-phosphate + H2O (R09083, EC 1.13.11.79). Catalysed by 5,6-dimethylbenzimidazole synthase: bluB (SBC2_19430).
7,8-Dihydrobiopterin => Tetrahydrobiopterin. Tetrahydrobiopterin + NADP+ <=> 7,8-Dihydrobiopterin + NADPH + H+ (R11765, EC 1.5.1.3). Catalysed by dihydrofolate reductase: dfrA.
THF-polyglutamate <=> THF-polyglutamate. ATP + THF-polyglutamate(n) + L-Glutamate <=> ADP + Orthophosphate + THF-polyglutamate(n+1) (R04241, EC 6.3.2.17). Catalysed by dihydrofolate synthase / folylpolyglutamate synthase: folC.

## Modules complete in this genome
Tetrahydrofolate biosynthesis, GTP => THF (M00126)
Adenine ribonucleotide biosynthesis, IMP => ADP,ATP (M00049)
Pyrimidine ribonucleotide biosynthesis, UMP => UDP/UTP,CDP/CTP (M00052)
NAD biosynthesis, aspartate => quinolinate => NAD (M00115)
Ubiquinone biosynthesis, prokaryotes, chorismate (+ polyprenyl-PP) => ubiquinol (M00117)
Glutathione biosynthesis, glutamate => glutathione (M00118)
Pantothenate biosynthesis, valine/L-aspartate => pantothenate (M00119)
Coenzyme A biosynthesis, pantothenate => CoA (M00120)
Heme biosynthesis, plants and bacteria, glutamate => heme (M00121)
Cobalamin biosynthesis, cobyrinate a,c-diamide => cobalamin (M00122)
Biotin biosynthesis, pimeloyl-ACP/CoA => biotin (M00123)
Lipoic acid biosynthesis, plants and bacteria, octanoyl-ACP => dihydrolipoyl-E2/H (M00881)
Molybdenum cofactor biosynthesis, GTP => molybdenum cofactor (M00880)
Cobalamin biosynthesis, aerobic, uroporphyrinogen III => precorrin 2 => cobyrinate a,c-diamide (M00925)
